A KEGG organism pathway
Organism: Bradyrhizobium genosp. A (Prokaryotes > Bacteria > Alphaproteobacteria > Bradyrhizobium)
Projected from a reference pathway through KEGG orthologs, so not all of it need apply to this organism.
Only part of this genome's gene assignments is listed here.

[Reactions]
1-Deoxy-D-xylulose 5-phosphate => 2-C-Methyl-D-erythritol 4-phosphate. 2-C-Methyl-D-erythritol 4-phosphate + NADP+ <=> 1-Deoxy-D-xylulose 5-phosphate + NADPH + H+ (R05688, EC 1.1.1.267). Catalysed by 1-deoxy-D-xylulose-5-phosphate reductoisomerase: dxr (ACP2YP_21650).
2-C-Methyl-D-erythritol 2,4-cyclodiphosphate => 1-Hydroxy-2-methyl-2-butenyl 4-diphosphate. 2-C-Methyl-D-erythritol 2,4-cyclodiphosphate + 2 Reduced ferredoxin <=> 1-Hydroxy-2-methyl-2-butenyl 4-diphosphate + H2O + 2 Oxidized ferredoxin (R08689, EC 1.17.7.1). Catalysed by (E)-4-hydroxy-3-methylbut-2-enyl-diphosphate synthase: ispG (ACP2YP_38875).
2-C-Methyl-D-erythritol 2,4-cyclodiphosphate => 1-Hydroxy-2-methyl-2-butenyl 4-diphosphate. 1-Hydroxy-2-methyl-2-butenyl 4-diphosphate + H2O + Oxidized flavodoxin <=> 2-C-Methyl-D-erythritol 2,4-cyclodiphosphate + Reduced flavodoxin (R10859, EC 1.17.7.3). Catalysed by (E)-4-hydroxy-3-methylbut-2-enyl-diphosphate synthase: ispG.

The pathway described above: Terpenoid backbone biosynthesis - Bradyrhizobium genosp. A
KEGG pathway bgea00900
Class: Metabolism > Metabolism of terpenoids and polyketides
